# Cardiolipin Biosynthesis CL(i-14:0/i-14:0/19:0/i-22:0) (PW530970)

Organism: Mus musculus
Category: Metabolic
Propagated by homology from PW402176

## Description
Cardiolipin (CL) is an important component of the inner mitochondrial membrane where it constitutes about 20% of the total lipid composition. It is essential for the optimal function of numerous enzymes that are involved in mitochondrial energy metabolism (Wikipedia). Cardiolipin biosynthesis occurs mainly in the mitochondria, but there also exists an alternative synthesis route for CDP-diacylglycerol that takes place in the endoplasmic reticulum. This second route may supplement this pathway. All membrane-localized enzymes are coloured dark green in the image. First, dihydroxyacetone phosphate (or glycerone phosphate) from glycolysis is used by the cytosolic enzyme glycerol-3-phosphate dehydrogenase [NAD(+)] to synthesize sn-glycerol 3-phosphate. Second, the mitochondrial outer membrane enzyme glycerol-3-phosphate acyltransferase esterifies an acyl-group to the sn-1 position of sn-glycerol 3-phosphate to form 1-acyl-sn-glycerol 3-phosphate (lysophosphatidic acid or LPA). Third, the enzyme 1-acyl-sn-glycerol-3-phosphate acyltransferase converts LPA into phosphatidic acid (PA or 1,2-diacyl-sn-glycerol 3-phosphate) by esterifying an acyl-group to the sn-2 position of the glycerol backbone. PA is then transferred to the inner mitochondrial membrane to continue cardiolipin synthesis. Fourth, magnesium-dependent phosphatidate cytidylyltransferase catalyzes the conversion of PA into CDP-diacylglycerol. Fifth, CDP-diacylglycerol--glycerol-3-phosphate 3-phosphatidyltransferase synthesizes phosphatidylglycerophosphate (PGP). Sixth, phosphatidylglycerophosphatase and protein-tyrosine phosphatase dephosphorylates PGP to form phosphatidylglycerol (PG). Last, cardiolipin synthase catalyzes the synthesis of cardiolipin by transferring a phosphatidyl group from a second CDP-diacylglycerol to PG. It requires a divalent metal cation cofactor.

## Proteins
Glycerol-3-phosphate dehydrogenase [NAD(+)], cytoplasmic (Gpd1, P13707); Glycerol-3-phosphate dehydrogenase [NAD(+)], cytoplasmic (Gpd1, Q5DTS5); 1-Acyl-sn-glycerol-3-phosphate acyltransferase epsilon (Agpat5, Q9D1E8); 1-acyl-sn-glycerol-3-phosphate acyltransferase epsilon (Agpat5, Q8CGN6); Phosphatidate cytidylyltransferase 2 (Cds2, Q99L43); Phosphatidate cytidylyltransferase 2 (Cds2, Q6NSU1); CDP-diacylglycerol--glycerol-3-phosphate 3-phosphatidyltransferase, mitochondrial (Pgs1, Q8BHF7); CDP-diacylglycerol--glycerol-3-phosphate 3-phosphatidyltransferase, mitochondrial (Pgs1, Q8R4R7); Phosphatidylglycerophosphatase and protein-tyrosine phosphatase 1 (Ptpmt1, Q66GT5); Phosphatidylglycerophosphatase and protein-tyrosine phosphatase 1 (Ptpmt1, Q9D622); Glycerol-3-phosphate acyltransferase; Cardiolipin synthase

## Genes in the diagram
Gpam, Crls1

## Metabolites
CDP-DG(i-14:0/i-14:0); Coenzyme A; Cytidine monophosphate; Cytidine triphosphate; Dihydroxyacetone phosphate; Glycerol 3-phosphate; Hydrogen Ion; Isotetradecanoyl-CoA; LysoPA(i-14:0/0:0); NAD; NADH; PA(i-14:0/i-14:0); PG(16:0/16:0); PGP(i-14:0/i-14:0); Phosphate; Pyrophosphate; Water

## Reactions among these elements
1. Dihydroxyacetone phosphate + NADH => Glycerol 3-phosphate + NAD; enzyme: Glycerol-3-phosphate dehydrogenase [NAD(+)], cytoplasmic (Gpd1)
2. Isotetradecanoyl-CoA + Glycerol 3-phosphate => Coenzyme A + LysoPA(i-14:0/0:0); enzyme: Glycerol-3-phosphate acyltransferase
3. LysoPA(i-14:0/0:0) + Isotetradecanoyl-CoA => PA(i-14:0/i-14:0) + Coenzyme A; enzyme: 1-Acyl-sn-glycerol-3-phosphate acyltransferase epsilon
4. Cytidine triphosphate + PA(i-14:0/i-14:0) => Pyrophosphate + CDP-DG(i-14:0/i-14:0); enzyme: Phosphatidate cytidylyltransferase 2
5. CDP-DG(i-14:0/i-14:0) + Glycerol 3-phosphate => PGP(i-14:0/i-14:0) + Cytidine monophosphate; enzyme: CDP-diacylglycerol--glycerol-3-phosphate 3-phosphatidyltransferase, mitochondrial